Exopolysaccharide biosynthesis - Mycobacterium sp. JLS
KEGG pathway mjl00543
Organism: Mycobacterium sp. JLS (Prokaryotes > Bacteria > Actinomycetota > Mycobacterium)
The steps and any description are KEGG's general ones. This genome's genes are matched to them by orthology.
Class: Metabolism > Glycan biosynthesis and metabolism

Extracellular polysaccharides or exopolysaccharides (EPS) are diverse macromolecules synthesized by microorganisms and secreted into the surrounding environment. Major parts of biofilms for bacterial communities are formed by exopolysaccharides, such as colonic acid, alginate, Psl polysaccharide, poly-N-acetyl-glucosamine and vibrio polysaccharide. Other examples of EPSs include amylovoran and stewartan in plant-pathogenic bacteria, as well as industrially used xanthan.

## Genes
  Mjls_3870: glycosyl transferase, family 4 [K02851; EC 2.7.8.33, 2.7.8.35]
  Mjls_0963: Serine acetyltransferase-like protein [K00640; EC 2.3.1.30]
  Mjls_0958: Oligosaccharide biosynthesis protein Alg14 like protein [K25903]
  Mjls_0959: Glycosyltransferase 28, C-terminal domain [K25904]
